seleno-amino acid biosynthesis (plants) in an organism or community that the file does not name
Subsystem of B_wexlerae (DriesClose/Validation-PaRMMoSaHN), a genome-scale metabolic model of an organism or community that the file does not name. It holds 15 reactions and 5 genes.

1. acetyl-CoA:L-serine O-acetyltransferase, EC 2.3.1.30
   Acetyl-CoA + L-Serine => CoA + O-Acetyl-L-serine  (cytosol)
   Genes: KMAKEL_03220

2. O3-acetyl-L-serine:hydrogen-sulfide 2-amino-2-carboxyethyltransferase, EC 2.5.1.47
   O-Acetyl-L-serine + H2S => Acetate + L-Cysteine  (cytosol)
   Genes: KMAKEL_12665

3. O3-Acetyl-L-serine acetate-lyase (adding hydrogen sulfide), EC 2.5.1.47
   O-Acetyl-L-serine + H2S2O3 <=> H+ + Acetate + S-sulfocysteine  (cytosol)
   Genes: KMAKEL_12665

4. cysteine synthase (Selenide), EC 2.5.1.47
   O-Acetyl-L-serine + Selenide <=> H+ + Acetate + L-Selenocysteine  (cytosol)
   Genes: KMAKEL_12665

5. L-Cysteine hydrogen-sulfide-lyase (deaminating; pyruvate-forming), EC 4.4.1.1, 4.2.1.15
   H2O + L-Cysteine => H+ + Pyruvate + NH3 + H2S  (cytosol)
   Genes: KMAKEL_01360 or KMAKEL_02960 or KMAKEL_12675

6. L-Cystine L-Cysteine-lyase (deaminating), EC 4.4.1.1, 4.2.1.15
   H2O + L-Cystine <=> Pyruvate + NH3 + Thiocysteine  (cytosol)
   Genes: KMAKEL_01360 or KMAKEL_02960 or KMAKEL_12675

7. O3-Acetyl-L-serine acetate-lyase (adding hydrogen sulfide), EC 2.5.1.47
   O-Acetyl-L-serine + Selenide => H+ + Acetate + Selenocysteine  (cytosol)
   Genes: KMAKEL_12665

8. O3-acetyl-L-serine:thiosulfate 2-amino-2-carboxyethyltransferase (reducing, L-cysteine-forming), EC 2.5.1.49
   O-Acetyl-L-serine + H2S2O3 + trdrd => H+ + Acetate + L-Cysteine + Sulfite + trdox  (cytosol)
   Genes: KMAKEL_01360 or KMAKEL_02960 or KMAKEL_12665 or KMAKEL_12675

9. Cystathionine L-homocysteine-lyase (deaminating), EC 4.4.1.13, 4.4.1.6, 4.4.1.8
   H2O + Cystathionine => Pyruvate + NH3 + Homocysteine  (cytosol)
   Genes: KMAKEL_02960

10. 5-Methyltetrahydropteroyltri-L-glutamate:L-homocysteine S-methyltransferase, EC 2.1.1.14
   Homocysteine + 5-Methyltetrahydropteroyltri-L-glutamate => L-Methionine + Tetrahydropteroyltri-L-glutamate  (cytosol)

11. 5-methyltetrahydropteroyltri-L-glutamate:L-selenohomocysteine Se-methyltransferase, EC 2.1.1.14
   5-Methyltetrahydropteroyltri-L-glutamate + Selenohomocysteine <=> Tetrahydropteroyltri-L-glutamate + Selenomethionine  (cytosol)

12. Selenocystathionine L-homocysteine-lyase (deaminating), EC 4.4.1.13, 4.4.1.6, 4.4.1.8
   H2O + Selenocystathionine => Pyruvate + NH3 + Selenohomocysteine  (cytosol)
   Genes: KMAKEL_02960

13. S-Alkyl-L-cysteine alkylthiol-lyase (deaminating), EC 4.4.1.13, 4.4.1.6, 4.4.1.8
   H2O + H+ + S-Alkyl-L-cysteine => Pyruvate + NH3 + Alkyl thiol  (cytosol)
   Genes: KMAKEL_02960

14. RS-CH2-CH(NH3+)COO- thiol-lyase (deaminating), EC 4.4.1.13, 4.4.1.6, 4.4.1.8
   H2O + H+ + S-Aryl-L-cysteine => Pyruvate + NH3 + RSH  (cytosol)
   Genes: KMAKEL_02960

15. L-cystathionine L-homocysteine-lyase (deaminating; pyruvate-forming), EC 4.4.1.13, 4.4.1.6, 4.4.1.8
   H2O + (2R)-2-azaniumyl-4-{[(2R)-2-azaniumyl-2-carboxylatoethyl]sulfanyl}butanoate => Pyruvate + NH3 + Homocysteine  (cytosol)
   Genes: KMAKEL_02960